Path2Models BMID000000142133: Pentose and glucuronate interconversions
Organism: Caldisphaera lagunensis (strain DSM 15908 / JCM 11604 / IC-154)
1 reaction and 2 genes.
The model assigns no subsystems; reactions are grouped by the KEGG pathway of their KEGG reaction, so a group may be only a fragment of its pathway. Arrows are two-way because the pipeline did not curate directions.

1. D-altronate hydro-lyase (2-dehydro-3-deoxy-D-gluconate-forming) (MNXR686_i), EC 4.2.1.7
   H2O + 2-dehydro-3-deoxy-D-gluconate <=> D-altronate  (intracellular)
   Genes: CALAG_RS00710 or CALAG_RS00715